Cardiolipin Biosynthesis CL(11:0/i-20:0/i-20:0/21:0) (SMP0188834)

Organism: Homo sapiens
Category: Metabolite Pathway / Metabolic

Summary
Cardiolipin (CL) is an important component of the inner mitochondrial membrane where it constitutes about 20% of the total lipid composition. It is essential for the optimal function of numerous enzymes that are involved in mitochondrial energy metabolism (Wikipedia). Cardiolipin biosynthesis occurs mainly in the mitochondria, but there also exists an alternative synthesis route for CDP-diacylglycerol that takes place in the endoplasmic reticulum. This second route may supplement this pathway. All membrane-localized enzymes are coloured dark green in the image. First, dihydroxyacetone phosphate (or glycerone phosphate) from glycolysis is used by the cytosolic enzyme glycerol-3-phosphate dehydrogenase [NAD(+)] to synthesize sn-glycerol 3-phosphate. Second, the mitochondrial outer membrane enzyme glycerol-3-phosphate acyltransferase esterifies an acyl-group to the sn-1 position of sn-glycerol 3-phosphate to form 1-acyl-sn-glycerol 3-phosphate (lysophosphatidic acid or LPA). Third, the enzyme 1-acyl-sn-glycerol-3-phosphate acyltransferase converts LPA into phosphatidic acid (PA or 1,2-diacyl-sn-glycerol 3-phosphate) by esterifying an acyl-group to the sn-2 position of the glycerol backbone. PA is then transferred to the inner mitochondrial membrane to continue cardiolipin synthesis. Fourth, magnesium-dependent phosphatidate cytidylyltransferase catalyzes the conversion of PA into CDP-diacylglycerol. Fifth, CDP-diacylglycerol--glycerol-3-phosphate 3-phosphatidyltransferase synthesizes phosphatidylglycerophosphate (PGP). Sixth, phosphatidylglycerophosphatase and protein-tyrosine phosphatase dephosphorylates PGP to form phosphatidylglycerol (PG). Last, cardiolipin synthase catalyzes the synthesis of cardiolipin by transferring a phosphatidyl group from a second CDP-diacylglycerol to PG. It requires a divalent metal cation cofactor.

References
PMID 16678169, PMID 21173190, PMID 22409430, PMID 18238778, PMID 24549054, PMID 7772607, PMID 14702039, PMID 17974005